The Consensus Genome-Scale Metabolic Model of Yeast (hongzhonglu/digital_cell_course): Transport [c, erm]
Organism: Saccharomyces cerevisiae S288C
72 reactions and 3 genes.

1. laurate transport, cytoplasm-ER membrane (r_3508)
   laurate [cytoplasm] ⇌ laurate [endoplasmic reticulum membrane]

2. myristate transport, cytoplasm-ER membrane (r_3509)
   myristate [cytoplasm] ⇌ myristate [endoplasmic reticulum membrane]

3. palmitate transport, cytoplasm-ER membrane (r_3510)
   palmitate [cytoplasm] ⇌ palmitate [endoplasmic reticulum membrane]

4. palmitoleate transport, cytoplasm-ER membrane (r_3511)
   palmitoleate [cytoplasm] ⇌ palmitoleate [endoplasmic reticulum membrane]

5. stearate transport, cytoplasm-ER membrane (r_3512)
   stearate [cytoplasm] ⇌ stearate [endoplasmic reticulum membrane]

6. oleate transport, cytoplasm-ER membrane (r_3513)
   oleate [cytoplasm] ⇌ oleate [endoplasmic reticulum membrane]

7. malonyl-CoA transport, cytoplasm-ER membrane (r_3514)
   malonyl-CoA [cytoplasm] ⇌ malonyl-CoA [endoplasmic reticulum membrane]

8. lauroyl-CoA transport, cytoplasm-ER membrane (r_3515)
   lauroyl-CoA [cytoplasm] ⇌ lauroyl-CoA [endoplasmic reticulum membrane]

9. myristoyl-CoA transport, cytoplasm-ER membrane (r_3516)
   myristoyl-CoA [cytoplasm] ⇌ myristoyl-CoA [endoplasmic reticulum membrane]

10. palmitoyl-CoA transport, cytoplasm-ER membrane (r_3517)
   palmitoyl-CoA [cytoplasm] ⇌ palmitoyl-CoA [endoplasmic reticulum membrane]

11. palmitoleoyl-CoA transport, cytoplasm-ER membrane (r_3518)
   palmitoleoyl-CoA(4-) [cytoplasm] ⇌ palmitoleoyl-CoA(4-) [endoplasmic reticulum membrane]

12. stearoyl-CoA transport, cytoplasm-ER membrane (r_3519)
   stearoyl-CoA [cytoplasm] ⇌ stearoyl-CoA [endoplasmic reticulum membrane]

13. oleoyl-CoA transport, cytoplasm-ER membrane (r_3520)
   oleoyl-CoA [cytoplasm] ⇌ oleoyl-CoA [endoplasmic reticulum membrane]

14. icosanoyl-CoA transport, cytoplasm-ER membrane (r_3521)
   icosanoyl-CoA [cytoplasm] ⇌ icosanoyl-CoA [endoplasmic reticulum membrane]

15. docosanoyl-CoA transport, cytoplasm-ER membrane (r_3522)
   docosanoyl-CoA [cytoplasm] ⇌ docosanoyl-CoA [endoplasmic reticulum membrane]

16. tetracosanoyl-CoA transport, cytoplasm-ER membrane (r_3523)
   tetracosanoyl-CoA [cytoplasm] ⇌ tetracosanoyl-CoA [endoplasmic reticulum membrane]

17. hexacosanoyl-CoA transport, cytoplasm-ER membrane (r_3524)
   hexacosanoyl-CoA [cytoplasm] ⇌ hexacosanoyl-CoA [endoplasmic reticulum membrane]

18. H+ transport, cytoplasm-ER membrane (r_3525)
   H+ [cytoplasm] ⇌ H+ [endoplasmic reticulum membrane]

19. H2O transport, cytoplasm-ER membrane (r_3526)
   H2O [cytoplasm] ⇌ H2O [endoplasmic reticulum membrane]
   Genes: AQY2 or AQY1

20. CO2 transport, cytoplasm-ER membrane (r_3527)
   CO2 [cytoplasm] ⇌ CO2 [endoplasmic reticulum membrane]

21. coenzyme A transport, cytoplasm-ER membrane (r_3528)
   CoA [cytoplasm] ⇌ CoA [endoplasmic reticulum membrane]

22. NADPH transport, cytoplasm-ER membrane (r_3529)
   NADPH [cytoplasm] ⇌ NADPH [endoplasmic reticulum membrane]

23. NADP(+) transport, cytoplasm-ER membrane (r_3530)
   NADP(+) [cytoplasm] ⇌ NADP(+) [endoplasmic reticulum membrane]

24. O2 transport, cytoplasm-ER membrane (r_3531)
   oxygen [cytoplasm] ⇌ oxygen [endoplasmic reticulum membrane]

25. NADH transport, cytoplasm-ER membrane (r_3532)
   NADH [cytoplasm] ⇌ NADH [endoplasmic reticulum membrane]

26. NAD transport, cytoplasm-ER membrane (r_3533)
   NAD [cytoplasm] ⇌ NAD [endoplasmic reticulum membrane]

27. glycerol 3-phosphate transport, cytoplasm-ER membrane (r_3534)
   glycerol 3-phosphate [cytoplasm] ⇌ glycerol 3-phosphate [endoplasmic reticulum membrane]

28. dihydroxyacetone phosphate transport, cytoplasm-ER membrane (r_3535)
   dihydroxyacetone phosphate [cytoplasm] ⇌ dihydroxyacetone phosphate [endoplasmic reticulum membrane]

29. diphosphate transport, cytoplasm-ER membrane (r_3536)
   diphosphate [cytoplasm] ⇌ diphosphate [endoplasmic reticulum membrane]

30. phosphate transport, cytoplasm-ER membrane (r_3537)
   phosphate [cytoplasm] ⇌ phosphate [endoplasmic reticulum membrane]

31. CTP transport, cytoplasm-ER membrane (r_3538)
   CTP [cytoplasm] ⇌ CTP [endoplasmic reticulum membrane]

32. CDP transport, cytoplasm-ER membrane (r_3539)
   CDP [cytoplasm] ⇌ CDP [endoplasmic reticulum membrane]

33. CMP transport, cytoplasm-ER membrane (r_3540)
   CMP [cytoplasm] ⇌ CMP [endoplasmic reticulum membrane]

34. CDP-ethanolamine transport, cytoplasm-ER membrane (r_3541)
   CDP-ethanolamine [cytoplasm] ⇌ CDP-ethanolamine [endoplasmic reticulum membrane]

35. CDP-choline transport, cytoplasm-ER membrane (r_3542)
   CDP-choline [cytoplasm] ⇌ CDP-choline [endoplasmic reticulum membrane]

36. ATP transport, cytoplasm-ER membrane (r_3543)
   ATP [cytoplasm] ⇌ ATP [endoplasmic reticulum membrane]

37. AMP transport, cytoplasm-ER membrane (r_3544)
   AMP [cytoplasm] ⇌ AMP [endoplasmic reticulum membrane]

38. L-serine transport, cytoplasm-ER membrane (r_3545)
   L-serine [cytoplasm] ⇌ L-serine [endoplasmic reticulum membrane]
   Genes: GAP1

39. myo-inositol transport, cytoplasm-ER membrane (r_3546)
   myo-inositol [cytoplasm] ⇌ myo-inositol [endoplasmic reticulum membrane]

40. S-adenosyl-L-methionine transport, cytoplasm-ER membrane (r_3547)
   S-adenosyl-L-methionine [cytoplasm] ⇌ S-adenosyl-L-methionine [endoplasmic reticulum membrane]

41. S-adenosyl-L-homocysteine transport, cytoplasm-ER membrane (r_3548)
   S-adenosyl-L-homocysteine [cytoplasm] ⇌ S-adenosyl-L-homocysteine [endoplasmic reticulum membrane]

42. episterol transport, cytoplasm-ER membrane (r_3549)
   episterol [cytoplasm] ⇌ episterol [endoplasmic reticulum membrane]

43. fecosterol transport, cytoplasm-ER membrane (r_3550)
   fecosterol [cytoplasm] ⇌ fecosterol [endoplasmic reticulum membrane]

44. lanosterol transport, cytoplasm-ER membrane (r_3551)
   lanosterol [cytoplasm] ⇌ lanosterol [endoplasmic reticulum membrane]

45. ergosterol transport, cytoplasm-ER membrane (r_3552)
   ergosterol [cytoplasm] ⇌ ergosterol [endoplasmic reticulum membrane]

46. zymosterol transport, cytoplasm-ER membrane (r_3553)
   zymosterol [cytoplasm] ⇌ zymosterol [endoplasmic reticulum membrane]

47. diglyceride (1-16:0, 2-16:1) transport, cytoplasm-ER membrane (r_3554)
   diglyceride (1-16:0, 2-16:1) [cytoplasm] ⇌ diglyceride (1-16:0, 2-16:1) [endoplasmic reticulum membrane]

48. diglyceride (1-16:1, 2-16:1) transport, cytoplasm-ER membrane (r_3555)
   diglyceride (1-16:1, 2-16:1) [cytoplasm] ⇌ diglyceride (1-16:1, 2-16:1) [endoplasmic reticulum membrane]

49. diglyceride (1-18:0, 2-16:1) transport, cytoplasm-ER membrane (r_3556)
   diglyceride (1-18:0, 2-16:1) [cytoplasm] ⇌ diglyceride (1-18:0, 2-16:1) [endoplasmic reticulum membrane]

50. diglyceride (1-18:1, 2-16:1) transport, cytoplasm-ER membrane (r_3557)
   diglyceride (1-18:1, 2-16:1) [cytoplasm] ⇌ diglyceride (1-18:1, 2-16:1) [endoplasmic reticulum membrane]

51. diglyceride (1-16:0, 2-18:1) transport, cytoplasm-ER membrane (r_3558)
   diglyceride (1-16:0, 2-18:1) [cytoplasm] ⇌ diglyceride (1-16:0, 2-18:1) [endoplasmic reticulum membrane]

52. diglyceride (1-16:1, 2-18:1) transport, cytoplasm-ER membrane (r_3559)
   diglyceride (1-16:1, 2-18:1) [cytoplasm] ⇌ diglyceride (1-16:1, 2-18:1) [endoplasmic reticulum membrane]

53. diglyceride (1-18:0, 2-18:1) transport, cytoplasm-ER membrane (r_3560)
   diglyceride (1-18:0, 2-18:1) [cytoplasm] ⇌ diglyceride (1-18:0, 2-18:1) [endoplasmic reticulum membrane]

54. diglyceride (1-18:1, 2-18:1) transport, cytoplasm-ER membrane (r_3561)
   diglyceride (1-18:1, 2-18:1) [cytoplasm] ⇌ diglyceride (1-18:1, 2-18:1) [endoplasmic reticulum membrane]

55. 1-phosphatidyl-1D-myo-inositol (1-16:0, 2-16:1) transport, cytoplasm-ER membrane (r_3562)
   1-phosphatidyl-1D-myo-inositol (1-16:0, 2-16:1) [cytoplasm] ⇌ 1-phosphatidyl-1D-myo-inositol (1-16:0, 2-16:1) [endoplasmic reticulum membrane]

56. 1-phosphatidyl-1D-myo-inositol (1-16:1, 2-16:1) transport, cytoplasm-ER membrane (r_3563)
   1-phosphatidyl-1D-myo-inositol (1-16:1, 2-16:1) [cytoplasm] ⇌ 1-phosphatidyl-1D-myo-inositol (1-16:1, 2-16:1) [endoplasmic reticulum membrane]

57. 1-phosphatidyl-1D-myo-inositol (1-18:0, 2-16:1) transport, cytoplasm-ER membrane (r_3564)
   1-phosphatidyl-1D-myo-inositol (1-18:0, 2-16:1) [cytoplasm] ⇌ 1-phosphatidyl-1D-myo-inositol (1-18:0, 2-16:1) [endoplasmic reticulum membrane]

58. 1-phosphatidyl-1D-myo-inositol (1-18:1, 2-16:1) transport, cytoplasm-ER membrane (r_3565)
   1-phosphatidyl-1D-myo-inositol (1-18:1, 2-16:1) [cytoplasm] ⇌ 1-phosphatidyl-1D-myo-inositol (1-18:1, 2-16:1) [endoplasmic reticulum membrane]

59. 1-phosphatidyl-1D-myo-inositol (1-16:0, 2-18:1) transport, cytoplasm-ER membrane (r_3566)
   1-phosphatidyl-1D-myo-inositol (1-16:0, 2-18:1) [cytoplasm] ⇌ 1-phosphatidyl-1D-myo-inositol (1-16:0, 2-18:1) [endoplasmic reticulum membrane]

60. 1-phosphatidyl-1D-myo-inositol (1-16:1, 2-18:1) transport, cytoplasm-ER membrane (r_3567)
   1-phosphatidyl-1D-myo-inositol (1-16:1, 2-18:1) [cytoplasm] ⇌ 1-phosphatidyl-1D-myo-inositol (1-16:1, 2-18:1) [endoplasmic reticulum membrane]

61. 1-phosphatidyl-1D-myo-inositol (1-18:0, 2-18:1) transport, cytoplasm-ER membrane (r_3568)
   1-phosphatidyl-1D-myo-inositol (1-18:0, 2-18:1) [cytoplasm] ⇌ 1-phosphatidyl-1D-myo-inositol (1-18:0, 2-18:1) [endoplasmic reticulum membrane]

62. 1-phosphatidyl-1D-myo-inositol (1-18:1, 2-18:1) transport, cytoplasm-ER membrane (r_3569)
   1-phosphatidyl-1D-myo-inositol (1-18:1, 2-18:1) [cytoplasm] ⇌ 1-phosphatidyl-1D-myo-inositol (1-18:1, 2-18:1) [endoplasmic reticulum membrane]

63. sn-glycero-3-phosphocholine transport, ER membrane-cytoplasm (r_3570)
   sn-glycero-3-phosphocholine [endoplasmic reticulum membrane] ⇌ sn-glycero-3-phosphocholine [cytoplasm]

64. ergosterol ester transport, ER membrane-cytoplasm (r_3973)
   ergosterol ester backbone [endoplasmic reticulum membrane] ⇌ ergosterol ester backbone [cytoplasm]
   Note: pseudo-reaction part of the SLIMEr formalism (PR #112); units in mg/gDWh

65. phosphatidyl-L-serine transport, ER membrane-cytoplasm (r_3987)
   phosphatidyl-L-serine backbone [endoplasmic reticulum membrane] ⇌ phosphatidyl-L-serine backbone [cytoplasm]
   Note: pseudo-reaction part of the SLIMEr formalism (PR #112); units in mg/gDWh

66. phosphatidylcholine transport, ER membrane-cytoplasm (r_3996)
   phosphatidylcholine backbone [endoplasmic reticulum membrane] ⇌ phosphatidylcholine backbone [cytoplasm]
   Note: pseudo-reaction part of the SLIMEr formalism (PR #112); units in mg/gDWh

67. phosphatidylethanolamine transport, ER membrane-cytoplasm (r_4005)
   phosphatidylethanolamine backbone [endoplasmic reticulum membrane] ⇌ phosphatidylethanolamine backbone [cytoplasm]
   Note: pseudo-reaction part of the SLIMEr formalism (PR #112); units in mg/gDWh

68. triglyceride transport, ER membrane-cytoplasm (r_4038)
   triglyceride backbone [endoplasmic reticulum membrane] ⇌ triglyceride backbone [cytoplasm]
   Note: pseudo-reaction part of the SLIMEr formalism (PR #112); units in mg/gDWh

69. phosphatidate transport (r_4057)
   phosphatidate backbone [endoplasmic reticulum membrane] → phosphatidate backbone [cytoplasm]
   Note: pseudo-reaction part of the SLIMEr formalism (PR #112); units in mg/gDWh

70. diglyceride transport (r_4058)
   diglyceride backbone [endoplasmic reticulum membrane] → diglyceride backbone [cytoplasm]
   Note: pseudo-reaction part of the SLIMEr formalism (PR #112); units in mg/gDWh

71. sn-2-acyl-1-lysophosphatidylinositol transport (r_4059)
   sn-2-acyl-1-lysophosphatidylinositol backbone [endoplasmic reticulum membrane] → sn-2-acyl-1-lysophosphatidylinositol backbone [cytoplasm]
   Note: pseudo-reaction part of the SLIMEr formalism (PR #112); units in mg/gDWh

72. ATP transport (r_4624), EC 2.7.4.6
   ATP [cytoplasm] + ADP [endoplasmic reticulum membrane] ⇌ ADP [cytoplasm] + ATP [endoplasmic reticulum membrane]
   Note: added after Gapfilling (PR #185); rhea:34999; unknown transporter

Genes: AQY2, AQY1, GAP1